Phenylalanine, tyrosine and tryptophan biosynthesis in Bacillus cereus F837/76
Subsystem of Path2Models BMID000000140619, a genome-scale metabolic model of Bacillus cereus F837/76. It holds 31 reactions and 41 genes.
The model assigns no subsystems; reactions are grouped by the KEGG pathway of their KEGG reaction, so a group may be only a fragment of its pathway. Arrows are two-way because the pipeline did not curate directions.

1. L-serine hydro-lyase [adding 1-C-(indol-3-yl)glycerol 3-phosphate; L-tryptophan and glyceraldehyde-3-phosphate-forming], EC 4.2.1.20
   H2O + D-glyceraldehyde 3-phosphate + L-tryptophan zwitterion ⇌ L-serine + (1S,2R)-1-C-(indol-3-yl)glycerol 3-phosphate(2-)  (intracellular)
   Genes: bcf_06230 or bcf_06235 or MetaCyc_GHGC_1246_MONOMER or MetaCyc_GHGC_1247_MONOMER

2. (1S,2R)-1-C-(indol-3-yl)glycerol 3-phosphate D-glyceraldehyde-3-phosphate-lyase, EC 4.1.2.8, 4.2.1.20
   indole + D-glyceraldehyde 3-phosphate ⇌ (1S,2R)-1-C-(indol-3-yl)glycerol 3-phosphate(2-)  (intracellular)
   Genes: bcf_06235 or MetaCyc_GHGC_1246_MONOMER or MetaCyc_GHGC_1247_MONOMER

3. 1-(2-Carboxyphenylamino)-1-deoxy-D-ribulose-5-phosphate carboxy-lyase(cyclizing), EC 4.1.1.48
   H(+) + 1-(2-carboxylatophenylamino)-1-deoxy-D-ribulose 5-phosphate(3-) ⇌ CO(2) + H2O + (1S,2R)-1-C-(indol-3-yl)glycerol 3-phosphate(2-)  (intracellular)
   Genes: bcf_06220 or MetaCyc_GHGC_1244_MONOMER

4. prephenate hydro-lyase (decarboxylating; phenylpyruvate-forming), EC 1.3.1.12, 4.2.1.51, 4.2.1.91
   H(+) + prephenate ⇌ CO(2) + H2O + keto-phenylpyruvate  (intracellular)
   Genes: bcf_22060 or MetaCyc_GHGC_4412_MONOMER

5. L-arogenate hydro-lyase (decarboxylating; L-phenylalanine-forming), EC 4.2.1.51, 4.2.1.91
   H(+) + L-arogenate(1-) ⇌ CO(2) + H2O + L-phenylalanine  (intracellular)
   Genes: bcf_22060

6. Prephenate:NAD+ oxidoreductase(decarboxylating), EC 1.3.1.12, 1.3.1.43, 1.3.1.52
   prephenate + NAD(+) ⇌ NADH(2-) + CO(2) + 3-(4-hydroxyphenyl)pyruvate  (intracellular)
   Genes: bcf_14415 or MetaCyc_GHGC_2883_MONOMER

7. L-tyrosine:2-oxoglutarate aminotransferase, EC 2.6.1.1, 2.6.1.5, 2.6.1.57, 2.6.1.9
   2-oxoglutarate + L-tyrosine zwitterion ⇌ 3-(4-hydroxyphenyl)pyruvate + L-glutamate  (intracellular)
   Genes: bcf_07820 or bcf_07685 or bcf_14420

8. Prephenate:NADP+ oxidoreductase(decarboxylating), EC 1.3.1.13, 1.3.1.43
   CO(2) + 3-(4-hydroxyphenyl)pyruvate + NADPH ⇌ NADP(+) + prephenate  (intracellular)
   Genes: bcf_14415 or MetaCyc_GHGC_2883_MONOMER

9. Shikimate:NADP+ 3-oxidoreductase, EC 1.1.1.25, 1.1.1.282
   H(+) + NADPH + 3-Dehydroshikimate ⇌ NADP(+) + shikimate  (intracellular)
   Genes: bcf_21555 or MetaCyc_GHGC_4311_MONOMER

10. ATP:shikimate 3-phosphotransferase, EC 2.7.1.71
   H(+) + 3-phosphoshikimate + ADP ⇌ ATP + shikimate  (intracellular)
   Genes: bcf_21060 or MetaCyc_GHGC_4211_MONOMER

11. Shikimate:pyrroloquinoline-quinone 3-oxidoreductase, EC 1.1.5.8, 1.1.99.25
   3-Dehydroshikimate + pyrroloquinoline quinol(3-) ⇌ pyrroloquinoline quinone + shikimate  (intracellular)
   Genes: bcf_21555

12. shikimate:NAD+ 3-oxidoreductase, EC 1.1.1.-, 1.1.1.25, 1.1.1.282
   H(+) + NADH(2-) + 3-Dehydroshikimate ⇌ shikimate + NAD(+)  (intracellular)
   Genes: bcf_21555

13. L-phenylalanine:NAD+ oxidoreductase (deaminating), EC 1.4.1.20, 1.4.1.9
   H2O + NAD(+) + L-phenylalanine ⇌ H(+) + NADH(2-) + NH4(+) + keto-phenylpyruvate  (intracellular)
   Genes: bcf_07685 or bcf_07820 or bcf_14420

14. chorismate pyruvate-lyase (amino-accepting; anthranilate-forming), EC 4.1.3.27
   H(+) + anthranilate + H2O + pyruvate ⇌ NH4(+) + chorismate(2-)  (intracellular)
   Genes: bcf_06205 or bcf_06210

15. 5-O-(1-Carboxyvinyl)-3-phosphoshikimate phosphate-lyase (chorismate-forming), EC 4.2.3.5
   chorismate(2-) + phosphate ⇌ 5-O-(1-carboxylatovinyl)-3-phosphonatoshikimate  (intracellular)
   Genes: bcf_07675 or bcf_14425 or MetaCyc_GHGC_1535_MONOMER or MetaCyc_GHGC_2885_MONOMER

16. Phosphoenolpyruvate:3-phosphoshikimate 5-O-(1-carboxyvinyl)-transferase, EC 2.5.1.19
   3-phosphoshikimate + phosphoenolpyruvate ⇌ 5-O-(1-carboxylatovinyl)-3-phosphonatoshikimate + phosphate  (intracellular)
   Genes: bcf_14410 or MetaCyc_GHGC_2882_MONOMER

17. Chorismate pyruvate-lyase (amino-accepting), EC 4.1.3.27
   H(+) + anthranilate + pyruvate + L-glutamate ⇌ chorismate(2-) + L-glutamine zwitterion  (intracellular)
   Genes: bcf_06205 or bcf_06210 or MetaCyc_GHGC_1241_MONOMER

18. Chorismate pyruvatemutase, EC 5.4.99.5
   chorismate(2-) ⇌ prephenate  (intracellular)
   Genes: bcf_14430 or MetaCyc_GHGC_2886_MONOMER

19. L-Phenylalanine:oxygen oxidoreductase (deaminating), EC 1.4.3.2
   H2O + dioxygen + L-phenylalanine ⇌ NH4(+) + keto-phenylpyruvate + hydrogen peroxide  (intracellular)
   Genes: bcf_07685 or bcf_07820 or bcf_14420

20. L-Tyrosine:oxygen oxidoreductase (deaminating), EC 1.4.3.2
   H(+) + H2O + dioxygen + L-tyrosine zwitterion ⇌ H(+) + NH4(+) + 3-(4-hydroxyphenyl)pyruvate + hydrogen peroxide  (intracellular)
   Genes: bcf_07685 or bcf_07820 or bcf_14420

21. L-tyrosine:pyruvate aminotransferase, EC 2.6.1.58
   pyruvate + L-tyrosine zwitterion ⇌ 3-(4-hydroxyphenyl)pyruvate + L-alanine zwitterion  (intracellular)
   Genes: bcf_07685 or bcf_07820 or bcf_14420

22. L-phenylalanine:pyruvate aminotransferase, EC 2.6.1.58
   pyruvate + L-phenylalanine ⇌ keto-phenylpyruvate + L-alanine zwitterion  (intracellular)
   Genes: bcf_07685 or bcf_07820 or bcf_14420

23. L-Phenylalanine:2-oxoglutarate aminotransferase, EC 2.6.1.1, 2.6.1.24, 2.6.1.42, 2.6.1.5, 2.6.1.57, 2.6.1.58, 2.6.1.60, 2.6.1.7, 2.6.1.9
   2-oxoglutarate + L-phenylalanine ⇌ keto-phenylpyruvate + L-glutamate  (intracellular)
   Genes: bcf_07685 or bcf_14420 or bcf_07820 or MetaCyc_GHGC_1564_MONOMER or MetaCyc_GHGC_4915_MONOMER or MetaCyc_GHGC_4920_MONOMER

24. L-Phenylalanine,tetrahydrobiopterin:oxygen oxidoreductase (4-hydroxylating), EC 1.14.16.1
   5,6,7,8-tetrahydrobiopterin + dioxygen + L-phenylalanine ⇌ H2O + D-erythro-7,8-dihydrobiopterin + L-tyrosine zwitterion  (intracellular)
   Genes: bcf_21675

25. L-serine hydro-lyase (adding indole; L-tryptophan-forming), EC 4.2.1.122, 4.2.1.20
   H2O + L-tryptophan zwitterion ⇌ indole + L-serine  (intracellular)
   Genes: bcf_06230 or bcf_06235 or MetaCyc_GHGC_1246_MONOMER or MetaCyc_GHGC_1247_MONOMER

26. Phosphoenolpyruvate:D-erythrose-4-phosphate C-(1-carboxyvinyl)transferase (phosphate hydrolysing, 2-carboxy-2-oxoethyl-forming), EC 2.5.1.54, 4.1.2.15
   H2O + D-erythrose 4-phosphate(2-) + phosphoenolpyruvate ⇌ 7-phospho-2-dehydro-3-deoxy-D-arabino-heptonate + phosphate  (intracellular)
   Genes: bcf_14430 or MetaCyc_GHGC_2886_MONOMER

27. 2-Dehydro-3-deoxy-D-arabino-heptonate 7-phosphate phosphate-lyase (cyclyzing), EC 4.2.3.4, 4.6.1.3
   (-)-3-dehydroquinate + phosphate ⇌ 7-phospho-2-dehydro-3-deoxy-D-arabino-heptonate  (intracellular)
   Genes: bcf_07680 or MetaCyc_GHGC_1536_MONOMER

28. N-(5-Phospho-D-ribosyl)anthranilate:pyrophosphate phosphoribosyl-transferase, EC 2.4.2.18
   anthranilate + 5-phosphoribosyl diphosphate ⇌ diphosphate(3-) + N-(5-phosphonato-beta-D-ribosyl)anthranilate  (intracellular)
   Genes: bcf_06215 or MetaCyc_GHGC_1243_MONOMER

29. N-(5-Phospho-beta-D-ribosyl)anthranilate ketol-isomerase, EC 5.3.1.24
   N-(5-phosphonato-beta-D-ribosyl)anthranilate ⇌ 1-(2-carboxylatophenylamino)-1-deoxy-D-ribulose 5-phosphate(3-)  (intracellular)
   Genes: bcf_06225 or MetaCyc_GHGC_1245_MONOMER

30. 3-Dehydroquinate hydro-lyase, EC 4.2.1.10
   H2O + 3-Dehydroshikimate ⇌ (-)-3-dehydroquinate  (intracellular)
   Genes: bcf_20870 or MetaCyc_GHGC_4174_MONOMER

31. 3-dehydroshikimate hydro-lyase, EC 4.2.1.118
   3-Dehydroshikimate ⇌ H2O + 3,4-dihydroxybenzoate  (intracellular)
   Genes: bcf_09775

Genes: bcf_06230, bcf_06235, MetaCyc_GHGC_1246_MONOMER, MetaCyc_GHGC_1247_MONOMER, bcf_07820, bcf_07685, bcf_14420, MetaCyc_GHGC_1564_MONOMER, MetaCyc_GHGC_4915_MONOMER, MetaCyc_GHGC_4920_MONOMER, bcf_21675, bcf_14430, MetaCyc_GHGC_2886_MONOMER, bcf_07675, bcf_14425, MetaCyc_GHGC_1535_MONOMER, MetaCyc_GHGC_2885_MONOMER, bcf_06220, MetaCyc_GHGC_1244_MONOMER, bcf_06225, MetaCyc_GHGC_1245_MONOMER, bcf_06215, MetaCyc_GHGC_1243_MONOMER, bcf_06205, bcf_06210, MetaCyc_GHGC_1241_MONOMER, bcf_22060, MetaCyc_GHGC_4412_MONOMER, bcf_14415, MetaCyc_GHGC_2883_MONOMER, bcf_14410, MetaCyc_GHGC_2882_MONOMER, bcf_21060, MetaCyc_GHGC_4211_MONOMER, bcf_21555, MetaCyc_GHGC_4311_MONOMER, bcf_20870, MetaCyc_GHGC_4174_MONOMER, bcf_07680, MetaCyc_GHGC_1536_MONOMER, bcf_09775